blankName (saracardoso/Metabolic_Models): Transport reactions (part 17 of 21)
Organism: Homo sapiens
4034 reactions and 586 genes.

reaction | equation | compartment | EC | gene rule | PMID
MAR11319: Thiamine Monophosphate Transport (Passive - Red Blood Cell) | thiamin-P [extracellular] → thiamin-P [cytosol] | several | - | - | 21749716 Closed in the default model.
MAR11324: Core4 (Mucin O-Glycan) Export | core 4 [Golgi apparatus] → core 4 [extracellular] | several | - | - | 25901891 Closed in the default model.
MAR11325: Core5 (Mucin O-Glycan) Export | core 5 [Golgi apparatus] → core 5 [extracellular] | several | - | - | 25901891 Closed in the default model.
MAR11326: Core7 (Mucin O-Glycan) Export | core 7 [Golgi apparatus] → core 7 [extracellular] | several | - | - | 25901891 Closed in the default model.
MAR11327: Core8 (Mucin O-Glycan) Export | core 8 [Golgi apparatus] → core 8 [extracellular] | several | - | - | 25901891 Closed in the default model.
MAR11328: Dst_Antigen (Mucin O-Glycan) Export | disialyl-T antigen [Golgi apparatus] → disialyl-T antigen [extracellular] | several | - | - | 25901891
MAR11334: De-Fuc Form of Pa6 (W/O Peptide Linkage) Transport, Lysosome to Extracellular | de-Fuc form of PA6 (wo peptide linkage) [extracellular] → de-Fuc form of PA6 (wo peptide linkage) [cytosol] | several | - | - | 25901891 Closed in the default model.
MAR11335: Stn_Antigen (Mucin O-Glycan) Export | sialyl-Tn antigen [Golgi apparatus] → sialyl-Tn antigen [extracellular] | several | - | - | 25901891
MAR11354: Transport of F1Alpha, Lysosomal | F1alpha [extracellular] ⇌ F1alpha [lysosome] | several | 6.2.1.2 | - | -
MAR11355: Transport of F1Alpha, Golgi Apparatus | F1alpha [extracellular] ⇌ F1alpha [Golgi apparatus] | several | - | - | -
MAR08259 | F1alpha [Golgi apparatus] → F1alpha [lysosome] | several | - | - | - Closed in the default model.
MAR11356: Transport of gncore  1, Golgi Apparatus | glcnac-alpha-1,4-core 1 [Golgi apparatus] → glcnac-alpha-1,4-core 1 [cytosol] | several | - | - | - Closed in the default model.
MAR11298: Extracellular Transport of gncore  1 | glcnac-alpha-1,4-core 1 [cytosol] → glcnac-alpha-1,4-core 1 [extracellular] | several | - | - | - Closed in the default model.
MAR11357: Transport of 3-(4-Hydroxyphenyl)Lactate, Mitochondrial | 4-hydroxyphenyllactate [cytosol] + H+ [cytosol] ⇌ H+ [mitochondria] + 4-hydroxyphenyllactate [mitochondria] | several | - | - | -
MAR11358: Transport of 3-Hydroxy-Isobutyrate, Mitochondrial | 3-hydroxyisobutyrate [mitochondria] → 3-hydroxyisobutyrate [cytosol] | several | - | - | -
MAR09969: Transport of 3-Hydroxy-2-Methylpropanoate, Diffusion | 3-hydroxyisobutyrate [cytosol] ⇌ 3-hydroxyisobutyrate [extracellular] | several | 3.1.1.4 | - | -
MAR11359: Transport of 3-Hydroxypropionate, Mitochondrial | hydracrylate [cytosol] ⇌ hydracrylate [mitochondria] | several | - | - | -
MAR11360: Transport of N-Acetyl-L-Glutamate, Mitochondrial | N-acetyl-L-glutamate [cytosol] → N-acetyl-L-glutamate [mitochondria] | several | 6.2.1.2 | - | - Closed in the default model.
MAR11362: Transport of L-Homoserine, Mitochondrial | homoserine [mitochondria] → homoserine [cytosol] | several | - | - | - Closed in the default model.
MAR11363: Transport of Phosphatidyl Glycerol Phosphate, Mitochondrial | PGP-CL pool [mitochondria] → PGP-CL pool [cytosol] | several | 6.2.1.2 | - | - Closed in the default model.
MAR11364: Transport of O-Methylhippurate, Extracellular | O-methylhippurate [cytosol] → O-methylhippurate [extracellular] | several | - | - | 4436409 Closed in the default model.
MAR11367: Transport of Prostaglandin E2, Mitochondrial | prostaglandin E2 [mitochondria] → prostaglandin E2 [cytosol] | several | - | - | - Closed in the default model.
MAR11370: Transport of 5Alpha-Cholest-7-En-3Beta-Ol, Endoplasmatic Reticulum | lathosterol [cytosol] → lathosterol [endoplasmic reticulum] | several | - | - | - Closed in the default model.
MAR11371: Transport of Phosphatidylglycerol, Endoplasmatic Reticulum | PG-CL pool [mitochondria] → PG-CL pool [cytosol] | several | - | - | - Closed in the default model.
MAR01607: Phosphatidylglycerol Transport | PG-CL pool [extracellular] ⇌ PG-CL pool [cytosol] | several | 3.1.3.18 | - | 2164460, 6290284
MAR09897: Phosphatidylglycerol Transport by ABCa3 | ATP [cytosol] + H2O [cytosol] + PG-CL pool [cytosol] → ADP [cytosol] + H+ [cytosol] + Pi [cytosol] + PG-CL pool [extracellular] | several | - | ABCA3 | - Closed in the default model.
MAR11372: Transport of Phosphorylase-Limit Dextrin | glycogenin G4G4 [cytosol] ⇌ glycogenin G4G4 [extracellular] | several | - | - | -
MAR11374: Transport of 3Alpha, 7Alpha-Dihydroxy-5Beta-Cholestanate, Active Transport | 3alpha,7alpha-dihydroxy-5beta-cholestanate [cytosol] + ATP [cytosol] + H2O [cytosol] → ADP [cytosol] + H+ [cytosol] + Pi [cytosol] + 3alpha,7alpha-dihydroxy-5beta-cholestanate [extracellular] | several | - | ABCB11 or ABCC3 or ABCC11 | 19498215 Closed in the default model.
MAR11375: Transport of 3Alpha, 7Alpha-Dihydroxy-5Beta-Cholestanate, Sodium Symport | 3alpha,7alpha-dihydroxy-5beta-cholestanate [cytosol] + Na+ [cytosol] ⇌ Na+ [extracellular] + 3alpha,7alpha-dihydroxy-5beta-cholestanate [extracellular] | several | - | SLC10A1 | 19498215
MAR11377: Transport of 3Alpha, 7Alpha, 12Alpha-Trihydroxy-5Beta-Cholestanoate, Active Transport | 3alpha,7alpha,12alpha-trihydroxy-5beta-cholestanate [cytosol] + ATP [cytosol] + H2O [cytosol] → ADP [cytosol] + H+ [cytosol] + Pi [cytosol] + 3alpha,7alpha,12alpha-trihydroxy-5beta-cholestanate [extracellular] | several | - | ABCB11 or ABCC3 or ABCC11 | 19498215 Closed in the default model.
MAR11378: Transport of 3Alpha, 7Alpha, 12Alpha-Trihydroxy-5Beta-Cholestanoate, Sodium Symport | 3alpha,7alpha,12alpha-trihydroxy-5beta-cholestanate [cytosol] + Na+ [cytosol] ⇌ Na+ [extracellular] + 3alpha,7alpha,12alpha-trihydroxy-5beta-cholestanate [extracellular] | several | - | SLC10A1 | 19498215
MAR11380: Transport of 5Beta-Cholestane-3Alpha, 7Alpha, 26-Triol, Active Transport | 5beta-cholestane-3alpha,7alpha,26-triol [cytosol] + ATP [cytosol] + H2O [cytosol] → ADP [cytosol] + H+ [cytosol] + Pi [cytosol] + 5beta-cholestane-3alpha,7alpha,26-triol [extracellular] | several | - | ABCB11 or ABCC3 or ABCC11 | 19498215 Closed in the default model.
MAR11381: Transport of 5Beta-Cholestane-3Alpha, 7Alpha, 26-Triol, Sodium Symport | 5beta-cholestane-3alpha,7alpha,26-triol [cytosol] + Na+ [cytosol] → Na+ [extracellular] + 5beta-cholestane-3alpha,7alpha,26-triol [extracellular] | several | - | SLC10A1 | 19498215 Closed in the default model.
MAR11388: Transport of 7-Ketolithocholate, Active Transport | ATP [cytosol] + H2O [cytosol] + 7-Ketolithocholate [cytosol] → ADP [cytosol] + H+ [cytosol] + Pi [cytosol] + 7-Ketolithocholate [extracellular] | several | - | ABCB11 or ABCC3 or ABCC11 | 19498215 Closed in the default model.
MAR11389: Transport of 7-Ketolithocholate, Sodium Symport | Na+ [cytosol] + 7-Ketolithocholate [cytosol] ⇌ Na+ [extracellular] + 7-Ketolithocholate [extracellular] | several | - | SLC10A1 | 19498215
MAR11412: Transport of Glycylleucine by the Apical Pept1 Amino Acid Transporters | H+ [extracellular] + Glycylleucine [extracellular] → H+ [cytosol] + Glycylleucine [cytosol] | several | - | SLC15A1 | 7858848, 14965252, 14977407, 10330047
MAR11442: Transport of Phenylpyruvate via Proton Symport | H+ [extracellular] + phenylpyruvate [extracellular] ⇌ H+ [cytosol] + phenylpyruvate [cytosol] | several | - | SLC16A7 or SLC16A3 or SLC16A1 | 4418160
MAR11443: Transport of Phenylpyruvate via Proton Symport, Mitochondrial | H+ [mitochondria] + phenylpyruvate [mitochondria] ⇌ H+ [cytosol] + phenylpyruvate [cytosol] | several | - | MPC1 and MPC2 | 22883228, 25748677
MAR11445: Transport 3-Methoxy-4-Hydroxymandelate, Extracellular | vanillylmandelate [cytosol] → vanillylmandelate [extracellular] | several | - | - | 15317907
MAR11447: Transport of Glyoxylate, Extracellular | glyoxalate [cytosol] → glyoxalate [extracellular] | several | - | - | 17055076, 23966945
MAR11449: 2-Methylbutyrylglycine Transport, Mitochondrial | 2-methylbutyrylglycine [mitochondria] → 2-methylbutyrylglycine [cytosol] | several | - | - | - Closed in the default model.
MAR11452: 3-Methyl-Crotonyl-Glycine Transport, Mitochondrial | 3-methylcrotonoylglycine [mitochondria] → 3-methylcrotonoylglycine [cytosol] | several | - | - | - Closed in the default model.
MAR11455: Isovalerylglycine Transport, Mitochondrial | isovalerylglycine [mitochondria] → isovalerylglycine [cytosol] | several | - | - | -
MAR11459: Transport of N-Acetyl-Tyrosine into Cytosol | N-Acetyl-Tyrosine [mitochondria] → N-Acetyl-Tyrosine [cytosol] | several | - | - | 7705801, 2507878, 11005799 Closed in the default model.
MAR11460: Secretion of N-Acetyl-Tyrosine | N-Acetyl-Tyrosine [cytosol] → N-Acetyl-Tyrosine [extracellular] | several | - | - | 7705801, 2507878, 11005799 Closed in the default model.
MAR11465: Transport of Succinylacetone | Succinylacetone [cytosol] → Succinylacetone [extracellular] | several | - | - | -
MAR11471: Transport of Acetyl-Vanilalanine | N-Acetylvanilalanine [mitochondria] → N-Acetylvanilalanine [cytosol] | several | - | - | - Closed in the default model.
MAR11472: Secretion of Acetyl-Vanilalanine | N-Acetylvanilalanine [cytosol] → N-Acetylvanilalanine [extracellular] | several | - | - | - Closed in the default model.
MAR11473: Secretion of Vanil-Lactate | Vanil-Lactate [cytosol] → Vanil-Lactate [extracellular] | several | - | - | - Closed in the default model.
MAR11477: Transport of 2-Hydroxy-3-Methyl-Valerate | 2-Hydroxy-3-Methyl-Valerate [cytosol] → 2-Hydroxy-3-Methyl-Valerate [extracellular] | several | - | - | - Closed in the default model.
MAR11480: Transport of 2-Hydroxy-Isovalerate | 2-Hydroxy-Isovalerate [cytosol] ⇌ 2-Hydroxy-Isovalerate [extracellular] | several | - | - | -
MAR11483: Transport of 2-Methyl-3-Hydroxy-Butyrate, Mitochondrial | 2-Methyl-3-Hydroxy-Butyrate [mitochondria] → 2-Methyl-3-Hydroxy-Butyrate [cytosol] | several | - | - | - Closed in the default model.
MAR11484: Transport of 2-Methyl-3-Hydroxy-Butyrate, Extracellular | 2-Methyl-3-Hydroxy-Butyrate [cytosol] → 2-Methyl-3-Hydroxy-Butyrate [extracellular] | several | - | - | - Closed in the default model.
MAR11488: Transport of 2-Methyl-3-Oxo-Valerate, Mitochondrial | 2-Methyl-3-Oxo-Valerate [mitochondria] → 2-Methyl-3-Oxo-Valerate [cytosol] | several | - | - | -
MAR11490: Transport of 2-Methyl-3-Hydroxy-Valerate | 2-Methyl-3-Hydroxy-Valerate [cytosol] → 2-Methyl-3-Hydroxy-Valerate [extracellular] | several | - | - | -
MAR11493: Transport of 3-Hydroxy-3-Methyl-Glutarate | 3-Hydroxy-3-Methyl-Glutarate [cytosol] → 3-Hydroxy-3-Methyl-Glutarate [extracellular] | several | - | - | -
MAR11496: Transport of 3-Methyl-Glutaconate, Mitochondrial | 3-Methyl-Glutaconate [mitochondria] → 3-Methyl-Glutaconate [cytosol] | several | - | - | - Closed in the default model.
MAR11497: Transport of 3-Methyl-Glutaconate, Extracellular | 3-Methyl-Glutaconate [cytosol] → 3-Methyl-Glutaconate [extracellular] | several | - | - | - Closed in the default model.
MAR11500: Transport of 3-Methyl-Glutarate | 3-Methyl-Glutarate [cytosol] → 3-Methyl-Glutarate [extracellular] | several | - | - | - Closed in the default model.
MAR11503: Transport of Propionyl-Glycine, Mitochondrial | Propionyl-Glycine [mitochondria] → Propionyl-Glycine [cytosol] | several | - | - | - Closed in the default model.
MAR11504: Transport of Propionyl-Glycine, Extracellular | Propionyl-Glycine [cytosol] → Propionyl-Glycine [extracellular] | several | - | - | - Closed in the default model.
MAR11507: Transport of Mevalonate-Lactone | Mevalonate-Lactone [cytosol] → Mevalonate-Lactone [extracellular] | several | - | - | 11522061 Closed in the default model.
MAR11510: Transport of Tiglylglycine, Mitochondrial | Tiglyl Glycine [mitochondria] → Tiglyl Glycine [cytosol] | several | - | - | - Closed in the default model.
MAR11511: Transport of Tiglylglycine, Extracellular | Tiglyl Glycine [cytosol] → Tiglyl Glycine [extracellular] | several | - | - | - Closed in the default model.
MAR11516: Transport of 3-Hydroxy-Glutarate, Mitochondrial | 3-Hydroxy-Glutarate [mitochondria] → 3-Hydroxy-Glutarate [cytosol] | several | - | - | 16573641, 18348873, 16111821
MAR11517: Transport of 3-Hydroxy-Glutarate, Extracellular | 3-Hydroxy-Glutarate [cytosol] → 3-Hydroxy-Glutarate [extracellular] | several | - | - | 16573641, 18348873, 16111821 Closed in the default model.
MAR11522: Transport of Glutaconate, Mitochondrial | Glutaconate [mitochondria] → Glutaconate [cytosol] | several | - | - | 15922108 Closed in the default model.
MAR11523: Transport of Glutaconate, Extracellular | Glutaconate [cytosol] → Glutaconate [extracellular] | several | - | - | 15922108 Closed in the default model.
MAR11526: Transport of 3-Hydroxy-Isovalerate, Mitochondrial | 3-Hydroxyisovaleric Acid [mitochondria] → 3-Hydroxyisovaleric Acid [cytosol] | several | - | - | 4684367, 7116632 Closed in the default model.
MAR11527: Transport of 3-Hydroxy-Isovalerate, Extracellular | 3-Hydroxyisovaleric Acid [cytosol] → 3-Hydroxyisovaleric Acid [extracellular] | several | - | - | 4684367, 7116632 Closed in the default model.
MAR11531: Transport of 3-Hydroxy-Adipate, Peroxisomal | 3-Hydroxy-Adipate [peroxisome] → 3-Hydroxy-Adipate [cytosol] | several | - | - | 2739576
MAR11532: Transport of 3-Hydroxy-Adipate, Extracellular | 3-Hydroxy-Adipate [cytosol] → 3-Hydroxy-Adipate [extracellular] | several | - | - | 2739576
MAR11536: Transportof 3-Hydroxy-Sebacic Acid, Peroxisomal | 3-Hydroxy-Sebacic Acid [peroxisome] → 3-Hydroxy-Sebacic Acid [cytosol] | several | - | - | 8295400, 14708889, 1444166
MAR11537: Transport of 3-Hydroxy-Sebacic Acid, Extracellular | 3-Hydroxy-Sebacic Acid [cytosol] → 3-Hydroxy-Sebacic Acid [extracellular] | several | 2.3.1.1 | - | 8295400, 14708889, 1444166
MAR11541: Transport of 3-Hydoxy-Suberic Acid, Peroxisomal | 3-Hydoxy-Suberic Acid [peroxisome] → 3-Hydoxy-Suberic Acid [cytosol] | several | - | - | 2001377
MAR11542: Transport of 3-Hydoxy-Suberic Acid, Extracellular | 3-Hydoxy-Suberic Acid [cytosol] → 3-Hydoxy-Suberic Acid [extracellular] | several | - | - | 2001377
MAR11546: Transport of 5-Hydroxy-Hexanoate, Extracellular | 5-Hydroxyhexanoic Acid [cytosol] → 5-Hydroxyhexanoic Acid [extracellular] | several | 2.6.1.2 | - | 8371066 Closed in the default model.
MAR11549: Transport of 7-Hydroxy-Octanoate, Extracellular | 7-Hydroxy-Octanoate [cytosol] → 7-Hydroxy-Octanoate [extracellular] | several | - | - | 8799296, 2094705 Closed in the default model.
MAR11553: Transport of Ethylmalonic Acid | Ethylmalonic Acid [cytosol] → Ethylmalonic Acid [extracellular] | several | - | - | 500826, 8283379, 22133302, 8725270 Closed in the default model.
MAR11556: Transport of Hexanoyl-Glycine | Hexanoyl-Glycine [cytosol] → Hexanoyl-Glycine [extracellular] | several | - | - | 500826, 8283379, 22133302, 8725270 Closed in the default model.
MAR11560: Transport of Methyl-Succinate | Methyl-Succinate [cytosol] → Methyl-Succinate [extracellular] | several | - | - | 8799296, 2094705 Closed in the default model.
MAR11563: Transport of Suberyl-Glycine | Suberyl-Glycine [cytosol] → Suberyl-Glycine [extracellular] | several | - | - | 2775902, 947635 Closed in the default model.
MAR11566: Transport of 4-Hydroxy-Butyrate, Mitochondrial | 4-Hydroxy-Butyrate [mitochondria] → 4-Hydroxy-Butyrate [cytosol] | several | - | - | 9553943, 3126356
MAR11567: Transport of 4-Hydroxy-Butyrate, Extracellular | 4-Hydroxy-Butyrate [cytosol] → 4-Hydroxy-Butyrate [extracellular] | several | - | - | 9553943, 3126356
MAR11572: 1-Alkyl 2-Acylglycerol 3-Phosphocholine Transport | 1-alkyl-2-lysoglycerol-3-phosphocholine [cytosol] + ATP [cytosol] + H2O [cytosol] → 1-alkyl-2-lysoglycerol-3-phosphocholine [extracellular] + ADP [cytosol] + H+ [cytosol] + Pi [cytosol] | several | 3.6.3.44, 3.6.3.1 | ABCB4 or ATP8B1 or ATP8B2 or ABCA1 or ATP10A | 9070263, 11355874, 25947375 Closed in the default model.
MAR11582: Transport of 1-Alkyl 2-Acteylglycerol 3-Phosphocholine | 2-acetyl-1-alkyl-sn-glycero-3-phosphocholine [cytosol] + ATP [cytosol] + H2O [cytosol] → 2-acetyl-1-alkyl-sn-glycero-3-phosphocholine [extracellular] + ADP [cytosol] + H+ [cytosol] + Pi [cytosol] | several | 3.6.3.44, 3.6.3.1 | ABCB4 or ATP8B1 or ATP8B2 or ABCA1 or ATP10A | 9070263, 11355874, 25947375 Closed in the default model.
MAR11629: Transport of Sphingomyeline | SM pool [cytosol] → SM pool [extracellular] | several | - | - | - Closed in the default model.
MAR11648: Extracellular Transport of Digalactosylceramidesulfate, Active Transport | ATP [cytosol] + digalactosylceramidesulfate [cytosol] + H2O [cytosol] → ADP [cytosol] + digalactosylceramidesulfate [extracellular] + H+ [cytosol] + Pi [cytosol] | several | 3.6.3.44 | ABCB1 or ABCC1 | -
MAR11695: Extracellular Transport of Sphingomyeline, Active Transport | ATP [cytosol] + H2O [cytosol] + SM pool [cytosol] → ADP [cytosol] + H+ [cytosol] + Pi [cytosol] + SM pool [extracellular] | several | 3.6.3.44 | ABCB1 or ABCC1 | -
MAR11733: Transport of 2-Hydroxy-Glutarate, Extracellular | 2-Hydroxy-Glutarate [cytosol] → 2-Hydroxy-Glutarate [extracellular] | several | - | - | 16573641 Closed in the default model.
MAR11735: Transport of Glutarate, Extracellular | Glutarate [cytosol] → Glutarate [extracellular] | several | - | - | - Closed in the default model.
MAR11737: Transport of 7Z, 10Z-Hexadecadienoic Acid into Cytosol | 7Z,10Z-Hexadecadienoic Acid [mitochondria] + H+ [inner mitochondria] → H+ [mitochondria] + 7Z,10Z-Hexadecadienoic Acid [cytosol] | several | - | UCP1 | 20388489, 18628202, 11446442, 10428973
MAR11738: Transport of 7Z, 10Z-Hexadecadienoic Acid into Extracellular Space | ATP [cytosol] + H2O [cytosol] + 7Z,10Z-Hexadecadienoic Acid [cytosol] → ADP [cytosol] + H+ [cytosol] + Pi [cytosol] + 7Z,10Z-Hexadecadienoic Acid [extracellular] | several | - | - | 24653705, 9831619, 5555776, 23104810
MAR11741: Transport of 7, 10, 13-Hexadecatrienoic Acid into Cytosol | (Z,Z,Z)-7,10,13-Hexadecatrienoic Acid [mitochondria] + H+ [inner mitochondria] → H+ [mitochondria] + (Z,Z,Z)-7,10,13-Hexadecatrienoic Acid [cytosol] | several | - | UCP1 | 20388489, 18628202, 11446442, 10428973
MAR11742: Transport of 7, 10, 13-Hexadecatrienoic Acid into Extracellular Space | ATP [cytosol] + H2O [cytosol] + (Z,Z,Z)-7,10,13-Hexadecatrienoic Acid [cytosol] → ADP [cytosol] + H+ [cytosol] + Pi [cytosol] + (Z,Z,Z)-7,10,13-Hexadecatrienoic Acid [extracellular] | several | - | - | 24653705, 9831619, 5555776, 23104810
MAR11746: Transport of Trans-Delta-2-Heptadecanoic Acid, Mitochondrial | Trans-Delta-2-Heptadecanoic Acid [mitochondria] + H+ [inner mitochondria] → H+ [mitochondria] + Trans-Delta-2-Heptadecanoic Acid [cytosol] | several | - | UCP1 | 20388489, 18628202, 11446442, 10428973
MAR11747: Transport of Trans-Delta-2-Heptadecanoic Acid, Extracellular | ATP [cytosol] + H2O [cytosol] + Trans-Delta-2-Heptadecanoic Acid [cytosol] → ADP [cytosol] + H+ [cytosol] + Pi [cytosol] + Trans-Delta-2-Heptadecanoic Acid [extracellular] | several | - | - | 24653705, 9831619, 5555776, 23104810
MAR11750: Transport of Trans, Cis, Cis-2, 11, 14-Eicosatrienoic Acid | ATP [cytosol] + H2O [cytosol] + Trans,Cis,Cis-2,11,14-Eicosatrienoic Acid [cytosol] → ADP [cytosol] + H+ [cytosol] + Pi [cytosol] + Trans,Cis,Cis-2,11,14-Eicosatrienoic Acid [extracellular] | several | - | - | - Closed in the default model.
MAR11753: Transport of 5, 8, 11, 14, 17-Eicosapentenoic Acid, Mitochondrial | 5,8,11,14,17-Eicosapentenoic Acid [mitochondria] + H+ [inner mitochondria] → H+ [mitochondria] + 5,8,11,14,17-Eicosapentenoic Acid [cytosol] | several | - | UCP1 | 20388489, 18628202, 11446442, 10428973
MAR11754: Transport of 5, 8, 11, 14, 17-Eicosapentenoic Acid, Extracellular Space | ATP [cytosol] + H2O [cytosol] + 5,8,11,14,17-Eicosapentenoic Acid [cytosol] → ADP [cytosol] + H+ [cytosol] + Pi [cytosol] + 5,8,11,14,17-Eicosapentenoic Acid [extracellular] | several | - | - | 24653705, 9831619, 5555776, 23104810
MAR11757: Transport of Androst-4-Ene-3, 17-Dione, Extracellular | 4-androstene-3,17-dione [cytosol] + ATP [cytosol] + H2O [cytosol] → ADP [cytosol] + H+ [cytosol] + Pi [cytosol] + 4-androstene-3,17-dione [extracellular] | several | - | ABCB1 | 15290871
MAR11761: Transport of 5Alpha-Androstane-3Alpha, 17Beta-Diol, Extracellular | 5alpha-androstane-3alpha,17beta-diol [cytosol] + ATP [cytosol] + H2O [cytosol] → ADP [cytosol] + H+ [cytosol] + Pi [cytosol] + 5alpha-androstane-3alpha,17beta-diol [extracellular] | several | - | ABCB1 | 15290871
MAR11762: Transport of 2-Hydroxyestradiol-17Beta, Extracellular | 2-hydroxyestradiol-17beta [cytosol] + ATP [cytosol] + H2O [cytosol] → ADP [cytosol] + H+ [cytosol] + Pi [cytosol] + 2-hydroxyestradiol-17beta [extracellular] | several | - | ABCB1 | 15290871
MAR11763: Transport of 2-Methoxyestrone, Extracellular | 2-methoxyestrone [cytosol] + ATP [cytosol] + H2O [cytosol] → ADP [cytosol] + H+ [cytosol] + Pi [cytosol] + 2-methoxyestrone [extracellular] | several | - | ABCB1 | 15290871
MAR11764: Transport of 2-Methoxyestradiol-17Beta, Extracellular | 2-methoxyestradiol-17beta [cytosol] + ATP [cytosol] + H2O [cytosol] → ADP [cytosol] + H+ [cytosol] + Pi [cytosol] + 2-methoxyestradiol-17beta [extracellular] | several | - | ABCB1 | 15290871
MAR11765: Transport of 21-Hydroxyallopregnanolone, Extracellular | 21-hydroxyallopregnanolone [cytosol] + ATP [cytosol] + H2O [cytosol] → ADP [cytosol] + H+ [cytosol] + Pi [cytosol] + 21-hydroxyallopregnanolone [extracellular] | several | - | ABCB1 | 15290871
MAR11766: Transport of 11-Deoxycortisol, Extracellular | 11-deoxycortisol [cytosol] + ATP [cytosol] + H2O [cytosol] → ADP [cytosol] + H+ [cytosol] + Pi [cytosol] + 11-deoxycortisol [extracellular] | several | - | ABCB1 | 15290871
MAR11767: Transport of 11-Deoxycorticosterone, Extracellular | 11-deoxycorticosterone [cytosol] + ATP [cytosol] + H2O [cytosol] → ADP [cytosol] + H+ [cytosol] + Pi [cytosol] + 11-deoxycorticosterone [extracellular] | several | - | ABCB1 | 15290871
MAR11768: Transport of Pregnenolone, Extracellular | ATP [cytosol] + H2O [cytosol] + pregnenolone [cytosol] → ADP [cytosol] + H+ [cytosol] + Pi [cytosol] + pregnenolone [extracellular] | several | - | ABCB1 | 15290871
MAR11769: Transport of Allopregnanolone, Extracellular | allopregnanolone [cytosol] + ATP [cytosol] + H2O [cytosol] → ADP [cytosol] + H+ [cytosol] + Pi [cytosol] + allopregnanolone [extracellular] | several | - | ABCB1 | 15290871
MAR11770: Transport of 17Alpha-Hydroxyprogesterone, Extracellular | 17alpha-hydroxyprogesterone [cytosol] + ATP [cytosol] + H2O [cytosol] → ADP [cytosol] + H+ [cytosol] + Pi [cytosol] + 17alpha-hydroxyprogesterone [extracellular] | several | - | ABCB1 | 15290871
MAR11771: Transport of 17Alpha-Hydroxypregnenolone, Extracellular | 17alpha-hydroxypregnenolone [cytosol] + ATP [cytosol] + H2O [cytosol] → ADP [cytosol] + H+ [cytosol] + Pi [cytosol] + 17alpha-hydroxypregnenolone [extracellular] | several | - | ABCB1 | 15290871
MAR11772: Transport of 5Alpha-Pregnane-3, 20-Dione, Extracellular | 5alpha-pregnane-3,20-dione [cytosol] + ATP [cytosol] + H2O [cytosol] → ADP [cytosol] + H+ [cytosol] + Pi [cytosol] + 5alpha-pregnane-3,20-dione [extracellular] | several | - | ABCB1 | 15290871
MAR11773: Transport of Pregnenolone Sulfate, Extracellular | ATP [cytosol] + H2O [cytosol] + pregnenolone sulfate [cytosol] → ADP [cytosol] + H+ [cytosol] + Pi [cytosol] + pregnenolone sulfate [extracellular] | several | - | ABCB1 | 15290871
MAR11774: Transport of 17Alpha-Hydroxypregnenolone Sulfate, Extracellular | 17alpha-hydroxypregnenolone sulfate [cytosol] + ATP [cytosol] + H2O [cytosol] → ADP [cytosol] + H+ [cytosol] + Pi [cytosol] + 17alpha-hydroxypregnenolone sulfate [extracellular] | several | - | ABCB1 | 15290871
MAR11778: Transport (ATP-Dependent) into Extracellular Space | 4-hydroxy-2-nonenal [cytosol] + ATP [cytosol] + H2O [cytosol] → ADP [cytosol] + H+ [cytosol] + Pi [cytosol] + 4-hydroxy-2-nonenal [extracellular] | several | 3.6.3.44 | ABCC1 | 17121932
MAR11779: Transport by Glut-5 Transporter into Extracellular Space | D-glucarate [extracellular] → D-glucarate [cytosol] | several | - | SLC2A5 | 23084044 Closed in the default model.
MAR11780: 2-Hydroxyphenylacetate Proton Symport, Cytosol | 2-hydroxyphenylacetate [cytosol] + H+ [cytosol] ⇌ H+ [extracellular] + 2-hydroxyphenylacetate [extracellular] | several | 3.6.3.44 | SLC16A1 | 15686408
MAR11781: N (8)-Acetylspermidinium Transport, Cytosol | N8-acetylspermidine [cytosol] ⇌ N8-acetylspermidine [extracellular] | several | - | SLC22A1 | 23851697
MAR11782: Facilitated Diffusion Through Uniport Oct1 into Extracellular Space | N-methylhistamine [cytosol] → N-methylhistamine [extracellular] | several | 3.6.3.44 | SLC22A3 | 12883891, 16648665 Closed in the default model.
MAR11783: Facilitated Diffusion Through Uniport Oct2 into Extracellular Space | N-methylsalsolinol [cytosol] → N-methylsalsolinol [extracellular] | several | - | SLC22A2 | 17460754 Closed in the default model.
MAR11784: Facilitated Diffusion Through Uniport Oct2 into Extracellular Space | salsolinol [cytosol] ⇌ salsolinol [extracellular] | several | 3.6.3.44 | SLC22A2 | 17460754
MAR11785: Transport by Monocarboxylate Transporter-2 into Extracellular Space | H+ [extracellular] + 2-oxobutyrate [extracellular] ⇌ 2-oxobutyrate [cytosol] + H+ [cytosol] | several | - | SLC16A7 | 9786900, 17502341
MAR05348 | 2-oxobutyrate [cytosol] + H+ [cytosol] → 2-oxobutyrate [mitochondria] + H+ [mitochondria] | several | - | SLC16A8 or SLC16A6 or SLC16A7 or SLC16A3 or SLC16A1 or SLC16A4 or SLC16A5 | 12107270, 12739169, 12829793, 17245649, 18375207, 8476015, 8557697, 9786900
MAR05349 | 2-oxobutyrate [mitochondria] + H+ [inner mitochondria] → 2-oxobutyrate [cytosol] + H+ [mitochondria] | several | - | SLC16A8 or SLC16A6 or SLC16A7 or SLC16A3 or SLC16A1 or SLC16A4 or SLC16A5 | 17603022, 6240978, 7876265 Closed in the default model.
MAR11786: Transport by ABCg2 into Extracellular Space | ATP [cytosol] + H2O [cytosol] + protoporphyrin [cytosol] → ADP [cytosol] + H+ [cytosol] + Pi [cytosol] + protoporphyrin [extracellular] | several | 3.6.3.44 | ABCG2 | 20705604
MAR11788: Tyraminium Proton Symport, Cytosol | H+ [cytosol] + tyramine [cytosol] → H+ [extracellular] + tyramine [extracellular] | several | 3.6.3.44 | SLC29A4 | 16099839 Closed in the default model.
MAR11806: Tyraminium Transport, Cytosol | tyramine [cytosol] ⇌ tyramine [extracellular] | several | 3.6.3.44 | SLC22A2 or SLC22A3 or SLC22A1 | 16722235
MAR11789: Tryptaminium Transport, Cytosol | H+ [cytosol] + tryptamine [cytosol] → H+ [extracellular] + tryptamine [extracellular] | several | - | SLC29A4 | 16099839, 22396231 Closed in the default model.
MAR11790: Transport by Pmat Transporter into Extracellular Space | H+ [cytosol] + N-methylsalsolinol [cytosol] → H+ [extracellular] + N-methylsalsolinol [extracellular] | several | 3.6.3.44 | SLC29A4 | 26376205 Closed in the default model.
MAR11791: Transport in via Sodium Symport into Extracellular Space | Na+ [extracellular] + selenomethionine [extracellular] → Na+ [cytosol] + selenomethionine [cytosol] | several | - | (CLTRN and SLC6A19) or (ACE2 and SLC6A19) or SLC38A1 or SLC38A2 or SLC22A5 or SLC6A14 | 2723818 Closed in the default model.
MAR11960: Assumed Passive Diffusion into Extracellular Space | selenomethionine [extracellular] ⇌ selenomethionine [cytosol] | several | - | - | -
MAR11793: Transport (ATP-Dependent) into Extracellular Space | 5(S)-HEPE [cytosol] + ATP [cytosol] + H2O [cytosol] → ADP [cytosol] + H+ [cytosol] + Pi [cytosol] + 5(S)-HEPE [extracellular] | several | - | ABCC1 or ABCC4 | 18353444, 23945567
MAR11794: Transport (ATP-Dependent) into Extracellular Space | 5,15-DiHETE [cytosol] + ATP [cytosol] + H2O [cytosol] → ADP [cytosol] + H+ [cytosol] + Pi [cytosol] + 5,15-DiHETE [extracellular] | several | 3.6.3.44 | ABCC1 or ABCC4 | 18353444, 23945567
MAR11795: Transport (ATP-Dependent) into Extracellular Space | 15-deoxy-prostaglandin J2 [cytosol] + ATP [cytosol] + H2O [cytosol] → ADP [cytosol] + H+ [cytosol] + Pi [cytosol] + 15-deoxy-prostaglandin J2 [extracellular] | several | - | ABCC1 or ABCC4 | 12835412, 18353444
MAR11796: Transport (ATP-Dependent) into Extracellular Space | 11-dehydro-thromboxane B2 [cytosol] + ATP [cytosol] + H2O [cytosol] → ADP [cytosol] + H+ [cytosol] + Pi [cytosol] + 11-dehydro-thromboxane B2 [extracellular] | several | 3.6.3.44 | ABCC1 or ABCC4 | 12835412, 18353444
MAR11801: Transport by Ent1/Ent2 into Extracellular Space | quinonoid dihydrobiopterin [extracellular] ⇌ quinonoid dihydrobiopterin [cytosol] | several | - | SLC29A1 or SLC29A2 | 20956085
MAR11802: Export Mediated by ATP Binding Cassette (ABC) Transporters | ATP [cytosol] + H2O [cytosol] + sphingosine-1-phosphate [cytosol] → ADP [cytosol] + H+ [cytosol] + Pi [cytosol] + sphingosine-1-phosphate [extracellular] | several | 3.6.3.44 | ABCC1 or ABCA1 | - Closed in the default model.
MAR11807: Facilitated Diffusion Through Uniport Octs Transporters into Extracellular Space | 1,3-diaminopropane [cytosol] ⇌ 1,3-diaminopropane [extracellular] | several | - | SLC22A2 or SLC22A3 or SLC22A1 | 23458604, 21128598
MAR11812: (3, 4-Dihydroxyphenyl)Acetate (Dopac) Transport, Cytosol | 3,4-dihydroxyphenylacetate [cytosol] ⇌ 3,4-dihydroxyphenylacetate [extracellular] | several | - | SLC22A8 or SLC22A6 | 14737013
MAR11813: 3, 4-Dihydroxymandelate Transport, Cytosol | 3,4-dihydroxymandelate [cytosol] ⇌ 3,4-dihydroxymandelate [extracellular] | several | - | SLC22A8 or SLC22A6 | 14737013
MAR11814: 5-Methoxytryptophol Transport, Cytosol | 5-methoxytryptophol [cytosol] ⇌ 5-methoxytryptophol [extracellular] | several | - | SLC22A8 or SLC22A6 | 14737013
MAR11816: Transport of Isobutyrylglycine into Cytosol | isobutyrylglycine [mitochondria] → isobutyrylglycine [cytosol] | several | - | - | 20836999 Closed in the default model.
MAR11817: Transport of Isobutyrylglycine into Extracellular Space | isobutyrylglycine [cytosol] → isobutyrylglycine [extracellular] | several | 3.1.2.2 | - | 20836999 Closed in the default model.
MAR11819: Transport of N-Acetyl-L-Cysteine into Cytosol | N-acetyl-L-cysteine [mitochondria] ⇌ N-acetyl-L-cysteine [cytosol] | several | - | - | -
MAR11820: Transport of N-Acetyl-L-Cysteine into Extracellular Space | N-acetyl-L-cysteine [cytosol] ⇌ N-acetyl-L-cysteine [extracellular] | several | - | - | -
MAR11822: Transport of Trans-4-Coumarate, Mitochondrial | 4-coumarate [mitochondria] → 4-coumarate [cytosol] | several | - | - | - Closed in the default model.
MAR11824: Transport of 4-Hydroxybenzoate, Extracellular Space | 4-hydroxybenzoate [cytosol] → 4-hydroxybenzoate [extracellular] | several | - | - | -
MAR11825: Transport of Succinic Semialdehyde, Mitochondrial | succinate semialdehyde [mitochondria] → succinate semialdehyde [cytosol] | several | - | - | - Closed in the default model.
MAR11826: Transport of Succinic Semialdehyde, Extracellular Space | succinate semialdehyde [cytosol] → succinate semialdehyde [extracellular] | several | 3.1.2.2 | - | - Closed in the default model.
MAR11828: Transport of 15(R)-HEPE, Endoplasmatic Reticulum, Active Transport | 15(R)-HEPE [endoplasmic reticulum] + ATP [endoplasmic reticulum] + H2O [endoplasmic reticulum] → 15(R)-HEPE [cytosol] + ADP [endoplasmic reticulum] + H+ [endoplasmic reticulum] + Pi [endoplasmic reticulum] | several | - | - | 24653705, 9831619, 5555776, 23104810 Closed in the default model.
MAR11829: Transport of 15(R)-HEPE, Extracellular Space, Active Transport | 15(R)-HEPE [cytosol] + ATP [cytosol] + H2O [cytosol] → ADP [cytosol] + H+ [cytosol] + Pi [cytosol] + 15(R)-HEPE [extracellular] | several | 3.1.2.2 | - | 24653705, 9831619, 5555776, 23104810
MAR11831: Transport of Succinic Semialdehyde, Mitochondrial | ecgonine-methyl ester [endoplasmic reticulum] ⇌ ecgonine-methyl ester [cytosol] | several | - | - | -
MAR11832: Transport of Succinic Semialdehyde, Extracellular Space | ecgonine-methyl ester [cytosol] ⇌ ecgonine-methyl ester [extracellular] | several | - | - | -
MAR11834: Transport of 12 Hydroxy Arachidonic Acid, Endoplasmatic Reticulum, Active Transport | 12-hydroxy-arachidonate [endoplasmic reticulum] + ATP [endoplasmic reticulum] + H2O [endoplasmic reticulum] → ADP [endoplasmic reticulum] + H+ [endoplasmic reticulum] + Pi [endoplasmic reticulum] + 12-hydroxy-arachidonate [cytosol] | several | - | - | 9831619, 5555776, 23104810
MAR11835: Transport of 12 Hydroxy Arachidonic Acid, Extracellular Space, Active Transport | ATP [cytosol] + H2O [cytosol] + 12-hydroxy-arachidonate [cytosol] → ADP [cytosol] + H+ [cytosol] + Pi [cytosol] + 12-hydroxy-arachidonate [extracellular] | several | - | - | 9831619, 5555776, 23104810
MAR11837: Transport of 18 Hydroxy Arachidonic Acid, Endoplasmatic Reticulum, Active Transport | 18-hydroxy-arachidonate [endoplasmic reticulum] + ATP [endoplasmic reticulum] + H2O [endoplasmic reticulum] → ADP [endoplasmic reticulum] + H+ [endoplasmic reticulum] + Pi [endoplasmic reticulum] + 18-hydroxy-arachidonate [cytosol] | several | - | - | 9831619, 5555776, 23104810
MAR11838: Transport of 18 Hydroxy Arachidonic Acid, Extracellular Space, Active Transport | ATP [cytosol] + H2O [cytosol] + 18-hydroxy-arachidonate [cytosol] → ADP [cytosol] + H+ [cytosol] + Pi [cytosol] + 18-hydroxy-arachidonate [extracellular] | several | - | - | 9831619, 5555776, 23104810
MAR11840: Transport of Squalene, Endoplasmatic Reticulum, within Chylomicron | squalene [endoplasmic reticulum] → squalene [cytosol] | several | - | - | 10998465 Closed in the default model.
MAR11841: Transport of Squalene, Extracellular Space, within Chylomicron | squalene [cytosol] → squalene [extracellular] | several | - | - | 10998465
MAR11845: Transport of 5-Guanidino-2-Oxopentanoic Acid, Peroxisomal | 5-guanidino-2-oxopentanoate [peroxisome] ⇌ 5-guanidino-2-oxopentanoate [cytosol] | several | - | - | -
MAR11846: Transport of 5-Guanidino-2-Oxopentanoic Acid, Extracellular | 5-guanidino-2-oxopentanoate [cytosol] ⇌ 5-guanidino-2-oxopentanoate [extracellular] | several | - | - | -
MAR11849: Transport of 3Beta-Hydroxyandrost-5-En-17-One | ATP [cytosol] + dehydroepiandrosterone [cytosol] + H2O [cytosol] → ADP [cytosol] + H+ [cytosol] + Pi [cytosol] + dehydroepiandrosterone [extracellular] | several | - | - | 15448171
MAR11851: Transport of 16Alpha-Hydroxydehydroepiandrosterone, Endoplasmatic Reticulum | 16alpha-hydroxydehydroepiandrosterone [endoplasmic reticulum] + ATP [cytosol] + H2O [cytosol] → ADP [cytosol] + H+ [cytosol] + Pi [cytosol] + 16alpha-hydroxydehydroepiandrosterone [cytosol] | several | - | - | 15290871
MAR11758: Transport of 16Alpha-Hydroxydehydroepiandrosterone, Extracellular | ATP [cytosol] + H2O [cytosol] + 16alpha-hydroxydehydroepiandrosterone [cytosol] → ADP [cytosol] + H+ [cytosol] + Pi [cytosol] + 16alpha-hydroxydehydroepiandrosterone [extracellular] | several | - | ABCB1 | 15290871
MAR11854: Transport of 5Alpha-Androstane-3, 17-Dione, Endoplasmatic Reticulum | 5alpha-androstane-3,17-dione [endoplasmic reticulum] + ATP [cytosol] + H2O [cytosol] → 5alpha-androstane-3,17-dione [cytosol] + ADP [cytosol] + H+ [cytosol] + Pi [cytosol] | several | - | - | 15290871 Closed in the default model.
MAR11760: Transport of 5Alpha-Androstane-3, 17-Dione, Extracellular | 5alpha-androstane-3,17-dione [cytosol] + ATP [cytosol] + H2O [cytosol] → ADP [cytosol] + H+ [cytosol] + Pi [cytosol] + 5alpha-androstane-3,17-dione [extracellular] | several | - | ABCB1 | 15290871
MAR11857: Transport of Estrone, Extracellular | ATP [cytosol] + estrone [cytosol] + H2O [cytosol] → ADP [cytosol] + H+ [cytosol] + Pi [cytosol] + estrone [extracellular] | several | - | - | 15290871, 11105986
MAR11859: Transport of 2-Hydroxyestrone, Extracellular | 2-hydroxyestrone [cytosol] + ATP [cytosol] + H2O [cytosol] → ADP [cytosol] + H+ [cytosol] + Pi [cytosol] + 2-hydroxyestrone [extracellular] | several | - | - | 15290871, 11105986
MAR11872: Transport of Cholesterol-Ester-Palm, Endoplasmatic Reticulum, within Lipoproteins | cholesterol-ester-palm [endoplasmic reticulum] → cholesterol-ester-palm [cytosol] | several | - | - | 10998465 Closed in the default model.
MAR11873: Transport of Cholesterol-Ester-Palm, Extracellular Space, within Lipoproteins | cholesterol-ester-palm [cytosol] → cholesterol-ester-palm [extracellular] | several | - | - | 10998465 Closed in the default model.
MAR11877: Transport of (24S)-24-Hydroxycholesterol, Endoplasmatic Reticulum, within Lipoproteins | 24-hydroxycholesterol [endoplasmic reticulum] → 24-hydroxycholesterol [cytosol] | several | - | - | 10998465 Closed in the default model.